Pseudomonas aeruginosa PAO1 SEED model (binfalse/BiVeS-SBML): Sucrose Metabolism
Organism: Pseudomonas aeruginosa PAO1
3 reactions and 2 genes.

- ATP + beta-D-Glucose <-> ADP + beta-D-Glucose 6-phosphate in the cytosol. ATP:D-glucose 6-phosphotransferase (EC 2.7.1.1), encoded by peg.3193.
- UTP + Glucose-1-phosphate <-> PPi + UDP-glucose in the cytosol. UTP:alpha-D-glucose-1-phosphate uridylyltransferase (EC 2.7.7.9), encoded by peg.2023.
- ATP + D-Glucose <-> ADP + D-glucose-6-phosphate in the cytosol. ATP:D-glucose 6-phosphotransferase (EC 2.7.1.1), encoded by peg.3193.

Genes: peg.3193, peg.2023